A KEGG organism pathway
Organism: Chlamydia trachomatis L2b/8200/07 (Prokaryotes > Bacteria > Chlamydiota > Chlamydia)
Derived from the reference map by orthology, which does not show that the pathway is active here.

Reactions:
  Thiamin diphosphate => Thiamin triphosphate. Thiamin diphosphate + ADP <=> Thiamin triphosphate + AMP (R11319, EC 2.7.4.3). Catalysed by adenylate kinase: L2B8200_00130.
  D-Glyceraldehyde 3-phosphate + Pyruvate => 1-Deoxy-D-xylulose 5-phosphate. Pyruvate + D-Glyceraldehyde 3-phosphate <=> 1-Deoxy-D-xylulose 5-phosphate + CO2 (R05636, EC 2.2.1.7). Catalysed by 1-deoxy-D-xylulose-5-phosphate synthase: L2B8200_00341.
  [Enzyme]-cysteine + L-Cysteine => [Enzyme]-S-sulfanylcysteine. [Enzyme]-cysteine + L-Cysteine <=> [Enzyme]-S-sulfanylcysteine + L-Alanine (R07460, EC 2.8.1.7). Catalysed by cysteine desulfurase: L2B8200_00263, L2B8200_00761.

This pathway is Thiamine metabolism - Chlamydia trachomatis L2b/8200/07.
KEGG pathway ctlq00730
Class: Metabolism > Metabolism of cofactors and vitamins
